GDP-mannose biosynthesis in an organism or community that the file does not name
Subsystem of GCA_900200035.1 (dienerlab/2026_strain_course), a genome-scale metabolic model of an organism or community that the file does not name. It holds 8 reactions and 4 genes.

reaction | equation | compartment | EC | gene rule | PMID
D-glucose-6-phosphate aldose-ketose-isomerase | D-glucose-6-phosphate ⇌ D-fructose-6-phosphate | cytosol | 5.3.1.9 | FZTC01000009_1_30 | -
D-mannose-6-phosphate aldose-ketose-isomerase | D-mannose-6-phosphate ⇌ D-fructose-6-phosphate | cytosol | 5.3.1.8 | FZTC01000019_1_602 or FZTC01000021_1_70 | -
beta-D-Glucose 6-phosphate ketol-isomerase | beta-D-Glucose 6-phosphate ⇌ D-fructose-6-phosphate | cytosol | 5.3.1.9 | FZTC01000009_1_30 | -
D-Mannose 6-phosphate 1,6-phosphomutase | D-mannose-6-phosphate ⇌ D-Mannose1-phosphate | cytosol | 5.4.2.8 | FZTC01000021_1_69 | -
GTP:alpha-D-mannose-1-phosphate guanylyltransferase | GTP + D-Mannose1-phosphate → PPi + GDP-mannose | cytosol | 2.7.7.13 | FZTC01000021_1_70 | -
alpha-D-Glucose 6-phosphate ketol-isomerase | D-glucose-6-phosphate ⇌ beta-D-Glucose 6-phosphate | cytosol | 5.3.1.9 | FZTC01000009_1_30 | -
D-mannose-6-phosphate aldose-ketose-isomerase | D-mannose-6-phosphate ⇌ 6-O-phosphonato-beta-D-fructofuranose | cytosol | 5.3.1.8 | FZTC01000019_1_602 or FZTC01000021_1_70 | -
alpha-D-Glucose 6-phosphate ketol-isomerase | 6-O-phosphonato-alpha-D-glucopyranose ⇌ 6-O-phosphonato-beta-D-fructofuranose | cytosol | 5.3.1.9 | FZTC01000009_1_30 | -